Vitamin B12 metabolism in Cutibacterium acnes HL025PA1
Subsystem of AGORA2 Cutibacterium acnes HL025PA1, a genome-scale metabolic model of Cutibacterium acnes HL025PA1, version 2.01. It holds 28 reactions and 29 genes.

reaction | equation | compartment | EC | gene rule | PMID
CBIAT: Cobinamide adenyltransferase | ATP + Cobinamide + proton <=> Adenosyl cobinamide + triphosphate(5-) | cytosol | 2.5.1.17 | HMPREF9587_RS10610 | -
ADOCBIK: Adenosyl cobinamide kinase | Adenosyl cobinamide + ATP => Adenosyl cobinamide phosphate + ADP + proton | cytosol | 2.7.1.156 | WP_002519768.1 or HMPREF9587_RS08405 or HMPREF9587_RS08395 | -
ACBIPGT: Adenosyl cobinamide phosphate guanyltransferase | Adenosyl cobinamide phosphate + GTP + proton => Adenosine-GDP-cobinamide + Diphosphate | cytosol | 2.7.1.156 | 765089.3.127_35.peg | -
ADOCBLS: Adenosylcobalamin 5-phosphate synthase | Adenosine-GDP-cobinamide + N1-(alpha-D-ribosyl)-5,6-dimethylbenzimidazole => Adenosylcobalamin + GMP + proton | cytosol | 3.1.3.73 | 765089.3.126_37.peg | -
ADOCBIK2: Adenosyl cobinamide kinase (GTP) | Adenosyl cobinamide + GTP => Adenosyl cobinamide phosphate + GDP + proton | cytosol | 2.7.1.156 | HMPREF9587_RS08405 or HMPREF9587_RS08395 or WP_002519768.1 | -
CPC3MT: precorrin-3B C17-methyltransferase | S-Adenosyl-L-methionine + cobalt-precorrin 3 => S-Adenosyl-L-homocysteine + cobalt-precorrin 4 | cytosol | 2.1.1.131 | 765089.3.146_9.peg | -
P1CM: S adenosyl L methionine precorrin 1 C methyltransferase | S-Adenosyl-L-methionine + Precorrin 1 <=> S-Adenosyl-L-homocysteine + dihydrosirohydrochlorin | cytosol | - | HMPREF9587_RS10545 or HMPREF9587_RS10095 or HMPREF9587_RS10620 | -
UPP3MT3: S adenosyl L methionine uroporphyrinogen III C methyltransferase | S-Adenosyl-L-methionine + Uroporphyrinogen III <=> S-Adenosyl-L-homocysteine + proton + Precorrin 1 | cytosol | - | HMPREF9587_RS10620 or HMPREF9587_RS10095 or HMPREF9587_RS10545 | -
PC20M: precorrin-2 C20-methyltransferase | S-Adenosyl-L-methionine + dihydrosirohydrochlorin => S-Adenosyl-L-homocysteine + proton + Precorrin 3 A | cytosol | 2.1.1.130 | 765089.3.148.peg | -
SHCHD2: sirohydrochlorin dehydrogenase (NAD) | dihydrosirohydrochlorin + Nicotinamide adenine dinucleotide => proton + Nicotinamide adenine dinucleotide - reduced + sirohydrochlorin | cytosol | 1.3.1.76, 2.1.1.107 | 765089.3.129_2.peg or 765089.3.145_1.peg or 765089.3.240_2.peg | -
SHCHF: sirohydrochlorin ferrochelatase | Fe2+ + sirohydrochlorin => 3 proton + Siroheme | cytosol | 2.1.1.107, 1.3.1.76, 4.99.1.4 | - | -
CPC6R: precorrin-6A reductase | cobalt-precorrin 6 + proton + Nicotinamide adenine dinucleotide phosphate - reduced => cobalt-dihydro-precorrin 6 + Nicotinamide adenine dinucleotide phosphate | cytosol | 1.3.1.54 | 765089.3.128_15.peg | -
CPC6MT: precorrin-6Y C5,15-methyltransferase (decarboxylating) | 2 S-Adenosyl-L-methionine + cobalt-dihydro-precorrin 6 => 2 S-Adenosyl-L-homocysteine + Carbon dioxide + cobalt-precorrin 8 + proton | cytosol | 2.1.1.132 | 765089.3.132_21.peg | -
CPC8MM: precorrin-8X methylmutase | cobalt-precorrin 8 <=> Cobyrinate | cytosol | 5.4.1.2 | 765089.3.138_24.peg | -
CYRDAS: Cob(II)yrinate a,c-diamide synthase (glutamine-hydrolysing) | 2 ATP + Cobyrinate + 2 L-glutamine + Water => 2 ADP + Cob(II)yrinate a,c diamide + 2 L-glutamate + proton + Diphosphate | cytosol | 6.3.1.- | 765089.3.130_27.peg | -
CYRDAR: cob(II)yrinic acid a,c-diamide reductase | 2 Cob(II)yrinate a,c diamide + Nicotinamide adenine dinucleotide - reduced => 2 Cob(I)yrinate a,c diamide + proton + Nicotinamide adenine dinucleotide | cytosol | 1.16.8.1 | HMPREF9587_RS03240 | -
CYRDAAT: cob(I)yrinic acid a,c-diamide adenosyltransferase | ATP + Cob(I)yrinate a,c diamide + proton => Adenosyl cobyrinate diamide + triphosphate(5-) | cytosol | 2.5.1.17 | 765089.3.131_29.peg or 765089.3.1453_31.peg | -
ADCYRS: adenosylcobyric acid synthase (glutamine-hydrolysing) | Adenosyl cobyrinate diamide + 4 ATP + 4 L-glutamine + 4 Water => adenosyl-cobyric acid + 4 ADP + 4 L-glutamate + 4 proton + 4 hydrogenphosphate | cytosol | 6.3.5.10 | 765089.3.149.peg | -
ADCPS2: adenosylcobinamide-phosphate synthase | adenosyl-cobyric acid + D-1-Aminopropan-2-ol O-phosphate + ATP => Adenosyl cobinamide phosphate + ADP + proton + hydrogenphosphate | cytosol | 6.3.1.10 | 765089.3.150_33.peg | -
CPPPGO2: Oxygen Independent coproporphyrinogen-III oxidase | 2 S-Adenosyl-L-methionine + Coproporphyrinogen III => 2 Carbon dioxide + 2 5-Deoxyadenosine + 2 L-methionine + Protoporphyrinogen IX | cytosol | 1.3.99.22 | - | -
PC17M: precorrin-3B C17-methyltransferase | S-Adenosyl-L-methionine + Precorrin 3B => S-Adenosyl-L-homocysteine + 3 proton + Precorrin 4 | cytosol | 2.1.1.131 | 765089.3.146_9.peg | -
PC11M: precorrin-4 C11-methyltransferase | S-Adenosyl-L-methionine + Precorrin 4 => S-Adenosyl-L-homocysteine + proton + Precorrin 5 | cytosol | 2.1.1.133 | 765089.3.147.peg | -
R05219: Precorrin 5 <=> Precorrin 6X | S-Adenosyl-L-methionine + Water + Precorrin 5 => Acetate + S-Adenosyl-L-homocysteine + proton + Precorrin 6A | cytosol | 2.1.1.152 | 765089.3.986.peg | -
PC6AR: precorrin-6A reductase | proton + Nicotinamide adenine dinucleotide phosphate - reduced + Precorrin 6A => Nicotinamide adenine dinucleotide phosphate + Precorrin 6B | cytosol | 1.3.1.54 | 765089.3.128_15.peg | -
PC8XM: precorrin-8X methylmutase | proton + Precorrin 8 => Hydrogenobyrinate | cytosol | 5.4.1.2 | 765089.3.138_24.peg | -
R05224: Hydrogenobyrinate  <=> Hydrogenobyrinate a,c diamide | 2 ATP + 2 L-glutamine + Water + Hydrogenobyrinate => 2 ADP + 2 L-glutamate + proton + Hydrogenobyrinate a,c diamide + Diphosphate | cytosol | 6.3.5.9, 6.3.5.11 | 765089.3.130_27.peg | -
COCHL: cobaltochelatase | ATP + Co2+ + Water + Hydrogenobyrinate a,c diamide => ADP + Cob(II)yrinate a,c diamide + 3 proton + hydrogenphosphate | cytosol | 6.6.1.2 | 765089.3.1906_48_47.peg or 765089.3.1906_48_47.peg or 765089.3.1907_48_47.peg or 765089.3.1907_48_47.peg or 765089.3.478_48_47.peg or 765089.3.478_48_47.peg or 765089.3.479_48.peg | -
RZ5PP: alpha-ribazole 5-phosphate phosphatase | N1-(5-Phospho-alpha-D-ribosyl)-5,6-dimethylbenzimidazole + Water => hydrogenphosphate + N1-(alpha-D-ribosyl)-5,6-dimethylbenzimidazole | cytosol | 3.1.3.- | - | -